One subsystem of SRR9275104.asm1 (Gibbons-Lab/2021_microbiome_course_data), a genome-scale metabolic model of an organism or community that the file does not name: 4 reactions and 2 genes.
The model file names no subsystems; reactions are grouped by the subsystem or pathway that their identifiers have in BiGG, VMH, KEGG or MetaCyc, so a group may be only a fragment of its pathway.

reaction | equation | compartment | EC | gene rule | PMID
Alpha-glucuronidase, de-branching xylan | H2O + Xylan (4 backbone units, 1 glcur side chain) <-> D-Glucuronate + Xylotetraose | cytosol | - | - | -
Exo-xylosidase | 3 H2O + Xylotetraose <-> 4 D-Xylose | cytosol | - | k141_34_34 or k141_34_40 | -
Exo-xylosidase | 2 H2O + Xylotriose <-> 3 D-Xylose | cytosol | - | k141_34_34 or k141_34_40 | -
Exo-xylosidase | H2O + Xylobiose <-> 2 D-Xylose | cytosol | - | k141_34_34 or k141_34_40 | -

Subsystem: Xylan Metabolism